A KEGG organism pathway
Organism: Escherichia coli UMNK88 (ETEC, porcine) (Prokaryotes > Bacteria > Enterobacteria > Escherichia)
Genes are placed on KEGG's reference pathway by orthology. The organism may not use every step.

Reactions
* L-Leucine <=> 4-Methyl-2-oxopentanoate. L-Leucine + 2-Oxoglutarate <=> 4-Methyl-2-oxopentanoate + L-Glutamate (R01090, EC 2.6.1.42). Catalysed by branched-chain amino acid aminotransferase: ilvE (UMNK88_4580).
* Enzyme N6-(dihydrolipoyl)lysine => Enzyme N6-(lipoyl)lysine. Enzyme N6-(dihydrolipoyl)lysine + NAD+ <=> Enzyme N6-(lipoyl)lysine + NADH + H+ (R07618, EC 1.8.1.4). Catalysed by dihydrolipoyl dehydrogenase: lpdA (UMNK88_114).
* (R)-Methylmalonyl-CoA <=> Succinyl-CoA (R00833, EC 5.4.99.2). Catalysed by methylmalonyl-CoA mutase: UMNK88_3612.
* 2-Methylbut-2-enoyl-CoA => (2S,3S)-3-Hydroxy-2-methylbutanoyl-CoA. (2S,3S)-3-Hydroxy-2-methylbutanoyl-CoA <=> 2-Methylbut-2-enoyl-CoA + H2O (R04204, EC 4.2.1.17). Catalysed by enoyl-CoA hydratase: UMNK88_1800; 3-hydroxyacyl-CoA dehydrogenase / enoyl-CoA hydratase / 3-hydroxybutyryl-CoA epimerase: fadJ (UMNK88_2893); 3-hydroxyacyl-CoA dehydrogenase / enoyl-CoA hydratase / 3-hydroxybutyryl-CoA epimerase / enoyl-CoA isomerase: fadB (UMNK88_4674).
* (2S,3S)-3-Hydroxy-2-methylbutanoyl-CoA <=> 2-Methylacetoacetyl-CoA. (2S,3S)-3-Hydroxy-2-methylbutanoyl-CoA + NAD+ <=> 2-Methylacetoacetyl-CoA + NADH + H+ (R04203, EC 1.1.1.35). Catalysed by 3-hydroxyacyl-CoA dehydrogenase / enoyl-CoA hydratase / 3-hydroxybutyryl-CoA epimerase: fadJ; 3-hydroxyacyl-CoA dehydrogenase / enoyl-CoA hydratase / 3-hydroxybutyryl-CoA epimerase / enoyl-CoA isomerase: fadB.
* 2-Methylacetoacetyl-CoA => Propanoyl-CoA + Acetyl-CoA. Propanoyl-CoA + Acetyl-CoA <=> CoA + 2-Methylacetoacetyl-CoA (R00927, EC 2.3.1.16). Catalysed by acetyl-CoA acyltransferase: fadI (UMNK88_2894), fadA (UMNK88_4673).
* Acetyl-CoA <=> Acetoacetyl-CoA. 2 Acetyl-CoA <=> CoA + Acetoacetyl-CoA (R00238, EC 2.3.1.16, 2.3.1.9). Catalysed by acetyl-CoA C-acetyltransferase: UMNK88_3529, UMNK88_2773; acetyl-CoA acyltransferase: fadI, fadA.
* 2-Methylprop-2-enoyl-CoA => (S)-3-Hydroxyisobutyryl-CoA. 2-Methylprop-2-enoyl-CoA + H2O <=> (S)-3-Hydroxyisobutyryl-CoA (R04224, EC 4.2.1.17). Catalysed by enoyl-CoA hydratase: UMNK88_1800; 3-hydroxyacyl-CoA dehydrogenase / enoyl-CoA hydratase / 3-hydroxybutyryl-CoA epimerase: fadJ; 3-hydroxyacyl-CoA dehydrogenase / enoyl-CoA hydratase / 3-hydroxybutyryl-CoA epimerase / enoyl-CoA isomerase: fadB.
* 3-Methylcrotonyl-CoA <=> 3-Hydroxyisovaleryl-CoA. 3-Hydroxyisovaleryl-CoA <=> 3-Methylcrotonyl-CoA + H2O (R04137, EC 4.2.1.17). Catalysed by enoyl-CoA hydratase: UMNK88_1800; 3-hydroxyacyl-CoA dehydrogenase / enoyl-CoA hydratase / 3-hydroxybutyryl-CoA epimerase: fadJ; 3-hydroxyacyl-CoA dehydrogenase / enoyl-CoA hydratase / 3-hydroxybutyryl-CoA epimerase / enoyl-CoA isomerase: fadB.
* L-Valine <=> 3-Methyl-2-oxobutanoic acid. L-Valine + 2-Oxoglutarate <=> 3-Methyl-2-oxobutanoic acid + L-Glutamate (R01214, EC 2.6.1.42). Catalysed by branched-chain amino acid aminotransferase: ilvE.
* L-Isoleucine <=> (S)-3-Methyl-2-oxopentanoic acid. L-Isoleucine + 2-Oxoglutarate <=> (S)-3-Methyl-2-oxopentanoic acid + L-Glutamate (R02199, EC 2.6.1.42). Catalysed by branched-chain amino acid aminotransferase: ilvE.
* L-3-Aminoisobutanoate <=> (S)-Methylmalonate semialdehyde. L-3-Aminoisobutanoate + 2-Oxoglutarate <=> (S)-Methylmalonate semialdehyde + L-Glutamate (R04188, EC 2.6.1.22). Catalysed by 4-aminobutyrate aminotransferase / (S)-3-amino-2-methylpropionate transaminase / 5-aminovalerate transaminase: gabT (UMNK88_3331).

The pathway described above: Valine, leucine and isoleucine degradation - Escherichia coli UMNK88 (ETEC, porcine)
KEGG pathway eun00280
Class: Metabolism > Amino acid metabolism
